One subsystem of Genome-scale model of Yarrowia lipolytica W29 (yhong075-sketch/iyali26_gem), a genome-scale metabolic model of Yarrowia lipolytica: 3 reactions and 5 genes.

1. hydrogen peroxide reductase (thioredoxin), EC 1.11.1.24
   hydrogen peroxide + TRX1 => 2 H2O + TRX1-disulphide  (cytoplasm)
   Genes: YALI1_B19932g and YALI1_F02309g

2. hydrogen peroxide reductase (thioredoxin), EC 1.11.1.16, 1.11.1.15
   hydrogen peroxide + TRX1 => 2 H2O + TRX1-disulphide  (mitochondria)
   Genes: (YALI1_F11583g and YALI1_F02309g) or YALI1_E27791g

3. hydrogen peroxide reductase (thioredoxin), EC 1.11.1.16, 1.11.1.15
   hydrogen peroxide + TRX1 => 2 H2O + TRX1-disulphide  (peroxisome)
   Genes: COBRAProtein432 and YALI1_F02309g

Genes: YALI1_B19932g, YALI1_F02309g, YALI1_F11583g, YALI1_E27791g, COBRAProtein432

Subsystem: Thioredoxin